Pathway: beta-Alanine metabolism - Bacillus anthracis CDC 684
KEGG pathway bah00410
Organism: Bacillus anthracis CDC 684 (Prokaryotes > Bacteria > Bacilli > Bacillus)
The steps and any description are KEGG's general ones. This genome's genes are matched to them by orthology.
Class: Metabolism > Metabolism of other amino acids

Reactions
- Propanoyl-CoA <=> Propenoyl-CoA. Electron-transferring flavoprotein + Propanoyl-CoA <=> Reduced electron-transferring flavoprotein + Propenoyl-CoA (R04432, EC 1.3.8.1). Catalysed by butyryl-CoA dehydrogenase: BAMEG_5630.
- 3-Oxopropanoate => Acetyl-CoA. 3-Oxopropanoate + CoA + NAD+ <=> Acetyl-CoA + CO2 + NADH + H+ (R00705, EC 1.2.1.18, 1.2.1.27). Catalysed by malonate-semialdehyde dehydrogenase (acetylating) / methylmalonate-semialdehyde dehydrogenase: mmsA2 (BAMEG_2089), mmsA1 (BAMEG_2246).
- 3-Oxopropanoate => Acetyl-CoA. 3-Oxopropanoate + CoA + NADP+ <=> Acetyl-CoA + CO2 + NADPH + H+ (R00706, EC 1.2.1.18). Catalysed by malonate-semialdehyde dehydrogenase (acetylating) / methylmalonate-semialdehyde dehydrogenase: mmsA2, mmsA1.
- beta-Alanine <=> 3-Oxopropanoate. beta-Alanine + 2-Oxoglutarate <=> 3-Oxopropanoate + L-Glutamate (R00908, EC 2.6.1.19). Catalysed by 4-aminobutyrate aminotransferase / (S)-3-amino-2-methylpropionate transaminase / 5-aminovalerate transaminase: gabT (BAMEG_0384).
- beta-Alanine => Pantothenate. ATP + (R)-Pantoate + beta-Alanine <=> AMP + Diphosphate + Pantothenate (R02473, EC 6.3.2.1). Catalysed by pantoate--beta-alanine ligase: panC (BAMEG_3032).
- L-Aspartate => beta-Alanine. L-Aspartate <=> beta-Alanine + CO2 (R00489, EC 4.1.1.11). Catalysed by aspartate 1-decarboxylase: panD (BAMEG_3031).
- 3-Aminopropanal => beta-Alanine. 3-Aminopropanal + NAD+ + H2O <=> beta-Alanine + NADH + H+ (R00904, EC 1.2.1.3). Catalysed by aldehyde dehydrogenase (NAD+): dhaS (BAMEG_1021), BAMEG_3300, BAMEG_1765.
- 4-Aminobutyraldehyde => 4-Aminobutanoate. 4-Aminobutyraldehyde + NAD+ + H2O <=> 4-Aminobutanoate + NADH + H+ (R02549, EC 1.2.1.3). Catalysed by aldehyde dehydrogenase (NAD+): dhaS, BAMEG_3300, BAMEG_1765.
